AGORA2 Helicobacter pylori Hp A 20: Flavonoid, isoflavonoid, and polyphenol metabolism
Organism: Helicobacter pylori Hp A 20
13 reactions and 9 genes.
Reactions are grouped by the subsystem they have in other AGORA2 strains.

reaction | equation | compartment | EC | gene rule | PMID
Gamma-Coniceine reductase | gamma-Coniceine + NADPH ⇌ Coniine + NADP+ | cytoplasm | - | WP_001169415.1 | -
hydroxycinnamoyl-CoA:anthocyanidin 3,5-diglucoside 5-O-glucoside-6-O-hydroxycinnamoyltransferase | Caffeoyl-CoA + Pelargonidin 3,5-di-beta-D-glucoside ⇌ CoA + H+ + Pelargonidin 3-glucoside 5-caffeoylglucoside | cytoplasm | - | AYS74_RS04270 | -
hydroxycinnamoyl-CoA:anthocyanidin 3,5-diglucoside 5-O-glucoside-6-O-hydroxycinnamoyltransferase | Caffeoyl-CoA + Delphinidin 3,5-diglucoside ⇌ CoA + Delphinidin 3-glucoside 5-caffoyl-glucoside + H+ | cytoplasm | - | AYS74_RS04270 | -
hydroxycinnamoyl-CoA:anthocyanidin 3,5-diglucoside 5-O-glucoside-6-O-hydroxycinnamoyltransferase | 4-coumaroyl-CoA(4-) + Pelargonidin 3,5-di-beta-D-glucoside ⇌ Pelargonidin 3-O-beta-D-glucoside 5-O-(6-coumaroyl-beta-D-glucoside) + CoA | cytoplasm | - | AYS74_RS04270 | -
hydroxycinnamoyl-CoA:anthocyanidin 3,5-diglucoside 5-O-glucoside-6-O-hydroxycinnamoyltransferase | 4-coumaroyl-CoA(4-) + Delphinidin 3,5-diglucoside ⇌ Delphinidin 3-O-beta-D-glucoside 5-O-(6-coumaroyl-beta-D-glucoside) + CoA | cytoplasm | - | AYS74_RS04270 | -
hydroxycinnamoyl-CoA:anthocyanidin 3,5-diglucoside 5-O-glucoside-6-O-hydroxycinnamoyltransferase | Caffeoyl-CoA + Cyanin ⇌ Cyanidin 3-glucoside 5-caffeoylglucoside + CoA + H+ | cytoplasm | - | AYS74_RS04270 | -
hydroxycinnamoyl-CoA:anthocyanidin 3,5-diglucoside 5-O-glucoside-6-O-hydroxycinnamoyltransferase | 4-coumaroyl-CoA(4-) + Cyanin ⇌ Cyanidin 3-O-beta-D-glucoside 5-O-(6-coumaroyl-beta-D-glucoside) + CoA | cytoplasm | - | AYS74_RS04270 | -
Malonyl-CoA:anthranilate N-malonyltransferase | anthranilate + Malonyl-CoA ⇌ CoA + N-Malonylanthranilate | cytoplasm | - | AYS74_RS03975 or WP_000981199.1 | -
S-adenosyl-L-methionine:16-methoxy-2,3-dihydro-3-hydroxytabersonine N-methyltransferase | 16-Methoxy-2,3-dihydro-3-hydroxytabersonine + S-Adenosyl-L-methionine ⇌ S-Adenosyl-L-homocysteine + Deacetoxyvindoline + H+ | cytoplasm | - | WP_000062702.1 or AYS74_RS02430 | -
S-Adenosyl-L-methionine:5,7,4-trihydroxyflavone 4-O-methyltransferase | S-Adenosyl-L-methionine + Apigenin ⇌ Acacetin + S-Adenosyl-L-homocysteine + H+ | cytoplasm | - | AYS74_RS03210 | -
(R)-mandelate:NAD+ 2-oxidoreductase | NAD+ + (R)-Mandelate ⇌ Benzoylformate + H+ + NADH | cytoplasm | - | AYS74_RS06360 or WP_000860898.1 | -
(R)-(+)-Citronellal:NAD+ Oxidoreductase | H2O + NAD+ + (R)-(+)-Citronellal ⇌ Citronellate + 2 H+ + NADH | cytoplasm | - | AYS74_RS06360 or WP_000860898.1 | -
(S)-(-)-Citronellal:NAD+ Oxidoreductase | H2O + NAD+ + (S)-3,7-Dimethyloct-6-enal ⇌ Citronellate + 2 H+ + NADH | cytoplasm | - | AYS74_RS06360 or WP_000860898.1 | -

Genes: WP_001169415.1, AYS74_RS04270, AYS74_RS03975, WP_000981199.1, WP_000062702.1, AYS74_RS02430, AYS74_RS06360, WP_000860898.1, AYS74_RS03210